Cell wall biosynthesis in Bacillus cereus VD146
Subsystem of AGORA2 Bacillus cereus VD146, a genome-scale metabolic model of Bacillus cereus VD146, version 2.01. It holds 81 reactions and 69 genes.

reaction | equation | compartment | EC | gene rule | PMID
ADDGAL: dTDP-4-amino-4,6-dideoxy-D-glucose ammonia-lyase(dTDP-3-oxo-4,6-dideoxy-D-glucose-forming) | dTDP-4-amino-4,6-dideoxy-D-galactose <-> dTDP-3-oxo-4,6-dideoxy-D-glucose + Ammonium | cytosol | - | WP_016119680.1 or IK1_RS04720 or WP_002010894.1 | -
CDPEAS: R07384 | CMP + 2 H+ + Plasmenylethanolamine <-> 1-Alkenyl-2-acylglycerol + CDP-ethanolamine(1-) | cytosol | - | IK1_RS18880 or WP_002014738.1 | -
PLASMETHAPH: Plasmenylethanolamine ethanolamine phosphohydrolase | H2O + Plasmenylethanolamine <-> 1-Alkenyl-2-acylglycerol + O-phosphonatoethanaminium(1-) | cytosol | - | WP_002029789.1 | -
CDPGLYCGPT: CDP-glycerol polyglycerophosphate glycerophosphotransferase | N-Acetyl-beta-D-mannosaminyl-1,4-N-acetyl-D- glucosaminyldiphosphoundecaprenol + 45 CDPglycerol <-> 45 CMP + 45 H+ + Prenol-45n teichoic acid | cytosol | - | - | -
ALAPGPL: D-alanine-polyphosphoribitol ligase | 45 D-alanine + 45 ATP + Prenol-45n teichoic acid -> 45 AMP + 45 H2O + 45 Diphosphate + Prenol-45n teichoic acid-alanine substituted | cytosol | - | IK1_RS07000 and IK1_RS06995 and (IK1_RS03105 or WP_002090067.1 or IK1_RS06990 or WP_016119871.1) and (IK1_RS06985 or IK1_RS13585) | -
TECAAE: Teichoic acid D-alanine substituted export | Peptidoglycan polymer (n-1 subunits) + Prenol-45n teichoic acid-alanine substituted <-> glycerol teichoic acid (n=45), linked, D-ala substituted + Undecaprenyl phosphate | cytosol | - | IK1_RS25360 and IK1_RS25365 | -
ACGAMT: UDP-N-acetylglucosamine:undecaprenylphosphate N-acetylglucosamine -1-phosphate transferase | UDP-N-acetyl-alpha-D-glucosamine(2-) + Undecaprenyl phosphate -> UMP + Undecaprenyl diphospho N-acetyl-glucosamine | cytosol | 2.7.8.33 | IK1_RS25050 | -
TECA4S: Minor teichoic acid synthesis (n=30) | H2O + 30 UDP-N-acetyl-D-galactosamine(2-) + 30 UDPglucose <-> minor teichoic acid (acetylgalactosamine glucose phosphate, n=30) + 30 UDP + 30 UMP | cytosol | - | - | -
PAPPT2: phospho-N-acetylmuramoyl-pentapeptide-transferase (gamma-glutamate) | UDP-N-acetylmuramoyl-L-alanyl-gamma-D-glutamyl-L-lysyl-D-alanyl-D-alanine + Undecaprenyl phosphate -> Undecaprenyl-diphospho-N-acetylmuramoyl-L-alanyl-gamma-D-glutamyl-L-lysyl-D-alanyl-D-alanine + UMP | cytosol | 2.7.8.13 | WP_002014738.1 or IK1_RS18880 | -
UAGPT2: UDP-N-acetylglucosamine-N-acetylmuramyl-(pentapeptide)pyrophosphoryl-undecaprenol N-acetylglucosamine transferase | Undecaprenyl-diphospho-N-acetylmuramoyl-L-alanyl-gamma-D-glutamyl-L-lysyl-D-alanyl-D-alanine + UDP-N-acetyl-alpha-D-glucosamine(2-) -> H+ + Undecaprenyl-diphospho-N-acetylmuramoyl-(N-acetylglucosamine)-L-alanyl-gamma-D-glutamyl-L-lysyl-D-alanyl-D-alanine + UDP | cytosol | 2.4.1.227 | WP_016120807.1 or IK1_RS20605 or WP_002088269.1 or IK1_RS18865 or IK1_RS17785 or WP_002128671.1 | -
GLNSP2: glutamine synthetase (uaaGgla) | ATP + Ammonium + Undecaprenyl-diphospho-N-acetylmuramoyl-(N-acetylglucosamine)-L-alanyl-gamma-D-glutamyl-L-lysyl-D-alanyl-D-alanine -> ADP + H+ + phosphate + Undecaprenyl-diphospho-N-acetylmuramoyl-(N-acetylglucosamine)-L-alanyl-D-isoglutaminyl-L-lysyl-D-alanyl-D-alanine | cytosol | 6.3.1.2 | IK1_RS17525 | -
PAPPT3: phospho-N-acetylmuramoyl-pentapeptide-transferase (meso-2,6-diaminopimelate) | Undecaprenyl phosphate + UDP-N-acetylmuramoyl-L-alanyl-D-glutamyl-meso-2,6-diaminopimeloyl-D-alanyl-D-alanine -> Undecaprenyl-diphospho-N-acetylmuramoyl-L-alanyl-D-glutamyl-meso-2,6-diaminopimeloyl-D-alanyl-D-alanine + UMP | cytosol | 2.7.8.13 | IK1_RS18880 or WP_002014738.1 | -
UAGPT3: UDP-N-acetylglucosamine-N-acetylmuramyl-(pentapeptide)pyrophosphoryl-undecaprenol N-acetylglucosamine transferase | UDP-N-acetyl-alpha-D-glucosamine(2-) + Undecaprenyl-diphospho-N-acetylmuramoyl-L-alanyl-D-glutamyl-meso-2,6-diaminopimeloyl-D-alanyl-D-alanine -> H+ + Undecaprenyl-diphospho-N-acetylmuramoyl-(N-acetylglucosamine)-L-ala-D-glu-meso-2,6-diaminopimeloyl-D-ala-D-ala + UDP | cytosol | 2.4.1.227 | IK1_RS20605 or WP_016120807.1 or WP_002128671.1 or WP_002088269.1 or IK1_RS18865 or IK1_RS17785 | -
GLNSP3: glutamine synthetase (uaagmda) | ATP + Ammonium + Undecaprenyl-diphospho-N-acetylmuramoyl-(N-acetylglucosamine)-L-ala-D-glu-meso-2,6-diaminopimeloyl-D-ala-D-ala -> ADP + H+ + phosphate + Undecaprenyl-diphospho-N-acetylmuramoyl-(N-acetylglucosamine)-L-alanyl-D-glutaminyl-meso-2,6-diaminopimeloyl-D-alanyl-D-alanine | cytosol | 6.3.1.2 | IK1_RS17525 | -
PEPGLY: Peptidoglycan subunit synthesis | Peptidoglycan polymer (n-1 subunits) + H+ + Undecaprenyl-diphospho-N-acetylmuramoyl-(N-acetylglucosamine)-L-ala-D-glu-meso-2,6-diaminopimeloyl-D-ala-D-ala -> Peptidoglycan polymer (n subunits) + CO2 + Undecaprenyl diphosphate | cytosol | - | IK1_RS07845 or IK1_RS25900 or IK1_RS05565 or IK1_RS11185 or IK1_RS07385 | -
UDCPDP: undecaprenyl-diphosphatase | H2O + Undecaprenyl diphosphate -> H+ + phosphate + Undecaprenyl phosphate | cytosol | 3.6.1.27 | IK1_RS12640 or IK1_RS28565 or WP_002030627.1 or IK1_RS07050 or WP_002127632.1 or WP_002127913.1 or WP_016121369.1 or IK1_RS30275 | -
TECAGE: Teichoic acid glucose substituted export | Peptidoglycan polymer (n-1 subunits) + Prenol-45n teichoic acid-glucose substituted <-> glycerol teichoic acid (n=45), linked, glucose substituted + Undecaprenyl phosphate | cytosol | - | IK1_RS25360 and IK1_RS25365 | -
TECAUE: Teichoic acid unsubstituted export | Peptidoglycan polymer (n-1 subunits) + Prenol-45n teichoic acid <-> glycerol teichoic acid (n=45), linked, unsubstituted + Undecaprenyl phosphate | cytosol | - | IK1_RS25360 and IK1_RS25365 | -
PGPGT: Polyglycerol-phosphate alpha-glucosyltransferase | Prenol-45n teichoic acid + 45 UDPglucose <-> 45 H+ + Prenol-45n teichoic acid-glucose substituted + 45 UDP | cytosol | - | IK1_RS26125 | -
ETHAAL: Ethanolamine ammonia-lyase | Ethanolamine -> Acetaldehyde + Ammonium | cytosol | 4.3.1.7 | IK1_RS28635 or WP_002124866.1 | -
G1PACT: glucosamine-1-phosphate N-acetyltransferase | Acetyl-CoA + D-Glucosamine 1-phosphate -> N-Acetyl-D-glucosamine 1-phosphate + CoA + H+ | cytosol | 2.3.1.157 | 1053236.3.21_5_4.peg | -
GLNSP1: glutamine synthetase (uaaAgld) | ATP + Ammonium + Undecaprenyl-diphospho-N-acetylmuramoyl-(N-acetylglucosamine)-L-alanyl-D-glutamyl-L-lysyl-D-alanyl-D-alanine -> ADP + H+ + phosphate + Undecaprenyl-diphospho-N-acetylmuramoyl-(N-acetylglucosamine)-L-alanyl-D-glutaminyl-L-lysyl-D-alanyl-D-alanine | cytosol | 6.3.1.2 | IK1_RS17525 | -
HDG3PACT: Hexadecanoyl(palmitoyl)-glycerol-3-phosphate O-acyltransferase | Glycerol 3-phosphate + fa6coa,Iso-C16:0 CoA Isohexadecanoyl-CoA <-> 1-hexadecanoyl-sn-glycerol 3-phosphate + CoA | cytosol | - | (WP_002014306.1 or WP_002127407.1) or (IK1_RS18575 and IK1_RS16925) | -
IHDUDPMG: isoheptadecanoyl-UDP-glucosyltransferase (monoglucosyl) | 1,2-Diisoheptadecanoyl-sn-glycerol + UDPglucose <-> H+ + Monoglucosyl-1,2 diisoheptadecanoylglycerol + UDP | cytosol | - | IK1_RS29425 | -
IHDUDPG: isoheptadecanoyl-UDP-glucosyltransferase (diglucosyl) | Monoglucosyl-1,2 diisoheptadecanoylglycerol + UDPglucose <-> Diglucosyl-1,2 diisoheptadecanoylglycerol + H+ + UDP | cytosol | - | IK1_RS29425 | -
TECA1SI17: isoheptadecanoyl-lipoteichoic acid synthesis (n=24), linked, unsubstituted | 24 CDPglycerol + Diglucosyl-1,2 diisoheptadecanoylglycerol <-> 24 CMP + 24 H+ + Isoheptadecanoyllipoteichoic acid (n=24), linked, unsubstituted | cytosol | 2.7.8.12 | - | -
TECA2SI17: Isoheptadecanoyl-lipoteichoic acid synthesis n=24 linked glucose substituted | Isoheptadecanoyllipoteichoic acid (n=24), linked, unsubstituted + 24 UDPglucose <-> 24 H+ + Isoheptadecanoyllipoteichoic acid (n=24), linked, glucose substituted + 24 UDP | cytosol | - | IK1_RS26125 | -
TECA3SI17: Isoheptadecanoyl-lipoteichoic acid synthesis n=24 unlinked D-alanine substituted | 24 D-alanine + 24 ATP + Isoheptadecanoyllipoteichoic acid (n=24), linked, unsubstituted -> 24 AMP + 24 H2O + Isoheptadecanoyllipoteichoic acid (n=24), linked, D-alanine substituted + 24 Diphosphate | cytosol | - | IK1_RS06985 or IK1_RS13585 | -
TECA5SI17: isoheptadecanoyl-lipoteichoic acid synthesis (n=24), linked, N-acetylglucosamine substituted | Isoheptadecanoyllipoteichoic acid (n=24), linked, unsubstituted + 24 UDP-N-acetyl-alpha-D-glucosamine(2-) <-> 24 H+ + Isoheptadecanoyllipoteichoic acid (n=24), linked, N-acetyl-D-glucosamine + 24 UDP | cytosol | 2.7.8.- | IK1_RS25050 | -
IPDUDPMG: isopentadecanoyl-UDP-glucosyltransferase (monoglucosyl) | 1,2-Diisopentadecanoyl-sn-glycerol + UDPglucose <-> H+ + Monoglucosyl-1,2 diisopentadecanoylglycerol + UDP | cytosol | - | IK1_RS29425 | -
IPDUDPG: isopentadecanoyl-UDP-glucosyltransferase (diglucosyl) | Monoglucosyl-1,2 diisopentadecanoylglycerol + UDPglucose <-> Diglucosyl-1,2 diisopentadecanoylglycerol + H+ + UDP | cytosol | - | IK1_RS29425 | -
ITDUDPMG: isotetradecanoyl-UDP-glucosyltransferase (monoglucosyl) | 1,2-Diisotetradecanoyl-sn-glycerol + UDPglucose <-> H+ + Monoglucosyl-1,2 diisotetradecanoylglycerol + UDP | cytosol | - | IK1_RS29425 | -
ITDUDPG: isotetradecanoyl-UDP-glucosyltransferase (diglucosyl) | Monoglucosyl-1,2 diisotetradecanoylglycerol + UDPglucose <-> Diglucosyl-1,2 diisotetradecanoylglycerol + H+ + UDP | cytosol | - | IK1_RS29425 | -
IXDUDPMG: isohexadecanoyl-UDP-glucosyltransferase (monoglucosyl) | 1,2-Diisohexadecanoyl-sn-glycerol + UDPglucose <-> H+ + Monoglucosyl-1,2 diisohexadecanoylglycerol + UDP | cytosol | - | IK1_RS29425 | -
IXDUDPG: isohexadecanoyl-UDP-glucosyltransferase (diglucosyl) | Monoglucosyl-1,2 diisohexadecanoylglycerol + UDPglucose <-> Diglucosyl-1,2 diisohexadecanoylglycerol + H+ + UDP | cytosol | - | IK1_RS29425 | -
MUDPMGT: Myristoyl-UDP-glucosyltransferase monoglucosyl | 1,2-Diacyl-sn-glycerol (ditetradecanoyl, n-C14:0) + UDPglucose <-> H+ + Monoglucosyl-1,2 dimyristoylglycerol + UDP | cytosol | - | IK1_RS29425 | -
MUDPDGT: Myristoyl-UDP-glucosyltransferase diglucosyl | Monoglucosyl-1,2 dimyristoylglycerol + UDPglucose <-> Diglucosyl-1,2 dimyristoylglycerol + H+ + UDP | cytosol | - | IK1_RS29425 | -
ODDOGE: dTDP-4-oxo-2,6-dideoxy-D-glucose 3,5-epimerase | dTDP-4-oxo-2,6-dideoxy-D-glucose <-> dTDP-4-oxo-2,6-dideoxy-L-mannose | cytosol | - | IK1_RS03750 | -
ODOGE: dTDP-4-oxo-2,6-dideoxy-L-glucose epimerase | dTDP-4-oxo-2,6-dideoxy-alpha-D-glucose <-> dTDP-4-oxo-2,6-dideoxy-L-glucose | cytosol | - | IK1_RS03750 | -
PGAMT: phosphoglucosamine mutase | D-Glucosamine 1-phosphate <-> D-Glucosamine 6-phosphate | cytosol | 5.4.2.10 | 1053236.3.127_3.peg | -
PUDPMGT: Palmitoyl-UDP-glucosyltransferase monoglucosyl | 1,2-Diacyl-sn-glycerol (dihexadecanoyl, n-C16:0) + UDPglucose <-> H+ + Monoglucosyl-1,2 dipalmitoylglycerol + UDP | cytosol | - | IK1_RS29425 | -
PUDPDGT: Palmitoyl-UDP-glucosyltransferase diglucosyl | Monoglucosyl-1,2 dipalmitoylglycerol + UDPglucose <-> Diglucosyl-1,2 dipalmitoylglycerol + H+ + UDP | cytosol | - | IK1_RS29425 | -
SGAT: Stearoyl-glycerol-3-phosphate O-acyltransferase | Glycerol 3-phosphate + Stearoyl-CoA (n-C18:0CoA) -> 1-octadecanoyl-sn-glycerol 3-phosphate + CoA | cytosol | - | (WP_002127407.1 or WP_002014306.1) or (IK1_RS18575 and IK1_RS16925) | -
SUDPMGT: Stearoyl-UDP-glucosyltransferase monoglucosyl | 1,2-Diacyl-sn-glycerol (dioctadecanoyl, n-C18:0) + UDPglucose -> H+ + Monoglucosyl-1,2 distearoylglycerol + UDP | cytosol | - | IK1_RS29425 | -
SUDPDGT: Stearoyl-UDP-glucosyltransferase diglucosyl | Monoglucosyl-1,2 distearoylglycerol + UDPglucose -> Diglucosyl-1,2 distearoylglycerol + H+ + UDP | cytosol | - | IK1_RS29425 | -
TECA1S180: stearoyl-lipoteichoic acid synthesis (n=24), linked, unsubstituted | 24 CDPglycerol + Diglucosyl-1,2 distearoylglycerol <-> 24 CMP + 24 H+ + Stearoyllipoteichoic acid (n=24), linked, unsubstituted | cytosol | 2.7.8.12 | - | -
TECA2S180: Stearoyl-lipoteichoic acsd synthesis n=24 linked glucose substituted | Stearoyllipoteichoic acid (n=24), linked, unsubstituted + 24 UDPglucose <-> 24 H+ + Stearoyllipoteichoic acid (n=24), linked, glucose substituted + 24 UDP | cytosol | - | IK1_RS26125 | -
TECA3S180: Stearoyl-lipoteichoic acid synthesis n=24 unlinked D-alanine substituted | 24 D-alanine + 24 ATP + Stearoyllipoteichoic acid (n=24), linked, unsubstituted -> 24 AMP + 24 H2O + 24 Diphosphate + Stearoyllipoteichoic acid (n=24), linked, D-alanine substituted | cytosol | - | IK1_RS06985 or IK1_RS13585 | -
TECA5S180: stearoyl-lipoteichoic acid synthesis (n=24), linked, N-acetylglucosamine substituted | Stearoyllipoteichoic acid (n=24), linked, unsubstituted + 24 UDP-N-acetyl-alpha-D-glucosamine(2-) <-> 24 H+ + Stearoyllipoteichoic acid (n=24), linked, N-acetyl-D-glucosamine + 24 UDP | cytosol | 2.7.8.- | IK1_RS25050 | -
TDG3PACT: Tetradecanoyl-CoA(myristoyl)-glycerol-3-phosphate O-acyltransferase | Glycerol 3-phosphate + Tetradecanoyl-CoA (n-C14:0CoA) <-> 1-tetradecanoyl-sn-glycerol 3-phosphate + CoA | cytosol | - | (WP_002127407.1 or WP_002014306.1) or (IK1_RS18575 and IK1_RS16925) | -
TDPDRE: DTDP-4-Dehydrorhamnose 3, 5-Epimerase | dTDP-4-dehydro-6-deoxy-alpha-D-glucose(2-) -> dTDP-4-dehydro-6-deoxy-L-mannose(2-) | cytosol | 5.1.3.13 | WP_016119821.1 or WP_002204326.1 or IK1_RS06220 or IK1_RS02860 | -
TECA1SAI17: anteisoheptadecanoyl-lipoteichoic acid synthesis (n=24), linked, unsubstituted | 24 CDPglycerol + Diglucosyl-1,2 dianteisoheptadecanoylglycerol <-> Anteisoheptadecanoyllipoteichoic acid (n=24), linked, unsubstituted + 24 CMP + 24 H+ | cytosol | 2.7.8.12 | - | -
TECA2SAI17: Anteisoheptadecanoyl-lipoteichoic acid synthesis n=24 linked glucose substituted | Anteisoheptadecanoyllipoteichoic acid (n=24), linked, unsubstituted + 24 UDPglucose <-> Anteisoheptadecanoyllipoteichoic acid (n=24), linked, glucose substituted + 24 H+ + 24 UDP | cytosol | - | IK1_RS26125 | -
TECA3SAI17: Anteisoheptadecanoyl-lipoteichoic acid synthesis n=24 unlinked D-alanine substituted | Anteisoheptadecanoyllipoteichoic acid (n=24), linked, unsubstituted + 24 D-alanine + 24 ATP -> Anteisoheptadecanoyllipoteichoic acid (n=24), linked, D-alanine substituted + 24 AMP + 24 H2O + 24 Diphosphate | cytosol | - | IK1_RS13585 or IK1_RS06985 | -
TECA5SAI17: anteisoheptadecanoyl-lipoteichoic acid synthesis (n=24), linked, N-acetylglucosamine substituted | Anteisoheptadecanoyllipoteichoic acid (n=24), linked, unsubstituted + 24 UDP-N-acetyl-alpha-D-glucosamine(2-) <-> Anteisoheptadecanoyllipoteichoic acid (n=24), linked, N-acetyl-D-glucosamine + 24 H+ + 24 UDP | cytosol | 2.7.8.- | IK1_RS25050 | -
TECA2S140: Myristoyl-lipoteichoic acid synthesis n=24 linked glucose substituted | Myristoyllipoteichoic acid (n=24), linked, unsubstituted + 24 UDPglucose <-> 24 H+ + Myristoyllipoteichoic acid (n=24), linked, glucose substituted + 24 UDP | cytosol | - | IK1_RS26125 | -
TECA2S160: Palmitoyl-lipoteichoic acid synthesis n=24 linked glucose substituted | Palmitoyllipoteichoic acid (n=24), linked, unsubstituted + 24 UDPglucose <-> 24 H+ + Palmitoyllipoteichoic acid (n=24), linked, glucose substituted + 24 UDP | cytosol | - | IK1_RS26125 | -
TECA2SAI15: Anteisopentadecanoyl-lipoteichoic acid synthesis n=24 linked glucose substituted | Anteisopentadecanoyllipoteichoic acid (n=24), linked, unsubstituted + 24 UDPglucose <-> Anteisopentadecanoyllipoteichoic acid (n=24), linked, glucose substituted + 24 H+ + 24 UDP | cytosol | - | IK1_RS26125 | -
TECA2SI14: Isotetradecanoyl-lipoteichoic acid synthesis n=24 linked glucose substituted | Isotetradecanoyllipoteichoic acid (n=24), linked, unsubstituted + 24 UDPglucose <-> 24 H+ + Isotetradecanoyllipoteichoic acid (n=24), linked, glucose substituted + 24 UDP | cytosol | - | IK1_RS26125 | -
TECA2SI15: Isopentadecanoyl-lipoteichoic acid synthesis n=24 linked glucose substituted | Isopentadecanoyllipoteichoic acid (n=24), linked, unsubstituted + 24 UDPglucose <-> 24 H+ + Isopentadecanoyllipoteichoic acid (n=24), linked, glucose substituted + 24 UDP | cytosol | - | IK1_RS26125 | -
TECA2SI16: Isohexadecanoyl-lipoteichoic acid synthesis n=24 linked glucose substituted | Isohexadecanoyllipoteichoic acid (n=24), linked, unsubstituted + 24 UDPglucose <-> 24 H+ + Isohexadecanoyllipoteichoic acid (n=24), linked, glucose substituted + 24 UDP | cytosol | - | IK1_RS26125 | -
TECA3S140: Myristoyl-lipoteichoic acid synthesis n=24 unlinked D-alanine substituted | 24 D-alanine + 24 ATP + Myristoyllipoteichoic acid (n=24), linked, unsubstituted -> 24 AMP + 24 H2O + Myristoyllipoteichoic acid (n=24), linked, D-alanine substituted + 24 Diphosphate | cytosol | - | IK1_RS13585 or IK1_RS06985 | -
TECA3S160: Palmitoyl-lipoteichoic acid synthesis n=24 unlinked D-alanine substituted | 24 D-alanine + 24 ATP + Palmitoyllipoteichoic acid (n=24), linked, unsubstituted -> 24 AMP + 24 H2O + Palmitoyllipoteichoic acid (n=24), linked, D-alanine substituted + 24 Diphosphate | cytosol | - | IK1_RS13585 or IK1_RS06985 | -
TECA3SAI15: Anteisopentadecanoyl-lipoteichoic acid synthesis n=24 unlinked D-alanine substituted | Anteisopentadecanoyllipoteichoic acid (n=24), linked, unsubstituted + 24 D-alanine + 24 ATP -> Anteisopentadecanoyllipoteichoic acid (n=24), linked, D-alanine substituted + 24 AMP + 24 H2O + 24 Diphosphate | cytosol | - | IK1_RS13585 or IK1_RS06985 | -
TECA3SI14: Isotetradecanoyl-lipoteichoic acid synthesis n=24 unlinked D-alanine substituted | 24 D-alanine + 24 ATP + Isotetradecanoyllipoteichoic acid (n=24), linked, unsubstituted -> 24 AMP + 24 H2O + Isotetradecanoyllipoteichoic acid (n=24), linked, D-alanine substituted + 24 Diphosphate | cytosol | - | IK1_RS06985 or IK1_RS13585 | -
TECA3SI15: Isopentadecanoyl-lipoteichoic acid synthesis n=24 unlinked D-alanine substituted | 24 D-alanine + 24 ATP + Isopentadecanoyllipoteichoic acid (n=24), linked, unsubstituted -> 24 AMP + 24 H2O + Isopentadecanoyllipoteichoic acid (n=24), linked, D-alanine substituted + 24 Diphosphate | cytosol | - | IK1_RS06985 or IK1_RS13585 | -
TECA3SI16: Isohexadecanoyl-lipoteichoic acid synthesis n=24 unlinked D-alanine substituted | 24 D-alanine + 24 ATP + Isohexadecanoyllipoteichoic acid (n=24), linked, unsubstituted -> 24 AMP + 24 H2O + Isohexadecanoyllipoteichoic acid (n=24), linked, D-alanine substituted + 24 Diphosphate | cytosol | - | IK1_RS06985 or IK1_RS13585 | -
TECA5S140: myristoyl-lipoteichoic acid synthesis (n=24), linked, N-acetylglucosamine substituted | Myristoyllipoteichoic acid (n=24), linked, unsubstituted + 24 UDP-N-acetyl-alpha-D-glucosamine(2-) <-> 24 H+ + Myristoyllipoteichoic acid (n=24), linked, N-acetyl-D-glucosamine + 24 UDP | cytosol | 2.7.8.- | IK1_RS25050 | -
TECA5S160: palmitoyl-lipoteichoic acid synthesis (n=24), linked, N-acetylglucosamine substituted | Palmitoyllipoteichoic acid (n=24), linked, unsubstituted + 24 UDP-N-acetyl-alpha-D-glucosamine(2-) <-> 24 H+ + Palmitoyllipoteichoic acid (n=24), linked, N-acetyl-D-glucosamine + 24 UDP | cytosol | 2.7.8.- | IK1_RS25050 | -
TECA5SAI15: anteisopentadecanoyl-lipoteichoic acid synthesis (n=24), linked, N-acetylglucosamine substituted | Anteisopentadecanoyllipoteichoic acid (n=24), linked, unsubstituted + 24 UDP-N-acetyl-alpha-D-glucosamine(2-) <-> Anteisopentadecanoyllipoteichoic acid (n=24), linked, N-acetyl-D-glucosamine + 24 H+ + 24 UDP | cytosol | 2.7.8.- | IK1_RS25050 | -
TECA5SI14: isotetradecanoyl-lipoteichoic acid synthesis (n=24), linked, N-acetylglucosamine substituted | Isotetradecanoyllipoteichoic acid (n=24), linked, unsubstituted + 24 UDP-N-acetyl-alpha-D-glucosamine(2-) <-> 24 H+ + Isotetradecanoyllipoteichoic acid (n=24), linked, N-acetyl-D-glucosamine + 24 UDP | cytosol | 2.7.8.- | IK1_RS25050 | -
TECA5SI15: isopentadecanoyl-lipoteichoic acid synthesis (n=24), linked, N-acetylglucosamine substituted | Isopentadecanoyllipoteichoic acid (n=24), linked, unsubstituted + 24 UDP-N-acetyl-alpha-D-glucosamine(2-) <-> 24 H+ + Isopentadecanoyllipoteichoic acid (n=24), linked, N-acetyl-D-glucosamine + 24 UDP | cytosol | 2.7.8.- | IK1_RS25050 | -
TECA5SI16: isohexadecanoyl-lipoteichoic acid synthesis (n=24), linked, N-acetylglucosamine substituted | Isohexadecanoyllipoteichoic acid (n=24), linked, unsubstituted + 24 UDP-N-acetyl-alpha-D-glucosamine(2-) <-> 24 H+ + Isohexadecanoyllipoteichoic acid (n=24), linked, N-acetyl-D-glucosamine + 24 UDP | cytosol | 2.7.8.- | IK1_RS25050 | -
UAPGR: UDP-N-acetylenolpyruvoylglucosamine reductase | H+ + NADPH + UDP-N-acetyl-3-O-(1-carboxyvinyl)-D-glucosamine -> NADP+ + UDP-N-acetylmuramate | cytosol | 1.1.1.158 | IK1_RS18860 or IK1_RS08215 or IK1_RS24500 or WP_002014734.1 or WP_002167414.1 | -
UAMAS: UDP-N-acetylmuramoyl-L-alanine synthetase | L-alanine + ATP + UDP-N-acetylmuramate -> ADP + H+ + phosphate + UDP-N-acetylmuramoyl-L-alanine | cytosol | 6.3.2.8 | IK1_RS22635 or WP_016120777.1 | -
UAMAGS: UDP-N-acetylmuramoyl-L-alanyl-D-glutamate synthetase | ATP + D-Glutamate + UDP-N-acetylmuramoyl-L-alanine -> ADP + H+ + phosphate + UDP-N-acetylmuramoyl-L-alanyl-D-glutamate | cytosol | 6.3.2.9 | IK1_RS18875 or WP_002014737.1 | -
AMAGLL: UDP-N-acetylmuramoyl-L-alanyl-D-glutamate:L-lysine ligase | ATP + L-lysine + UDP-N-acetylmuramoyl-L-alanyl-D-glutamate <-> ADP + H+ + phosphate + UDP-N-acetylmuramoyl-L-alanyl-alpha-D-glutamyl-L-lysine | cytosol | - | WP_002015142.1 or WP_002129024.1 or IK1_RS20660 | -
UAAGDS: UDP-N-acetylmuramoyl-L-alanyl-D-glutamyl-meso-2,6-diaminopimelate synthetase | meso-2,6-Diaminoheptanedioate + ATP + UDP-N-acetylmuramoyl-L-alanyl-D-glutamate -> ADP + H+ + phosphate + UDP-N-acetylmuramoyl-L-alanyl-D-gamma-glutamyl-meso-2,6-diaminopimelate | cytosol | 6.3.2.13 | IK1_RS18885 | -
UGMDDS: UDP-N-acetylmuramoyl-L-alanyl-D-glutamyl-meso-2,6-diaminopimeloyl-D-alanyl-D-alanine synthetase | D-Alanyl-D-alanine + ATP + UDP-N-acetylmuramoyl-L-alanyl-D-gamma-glutamyl-meso-2,6-diaminopimelate -> ADP + H+ + phosphate + UDP-N-acetylmuramoyl-L-alanyl-D-glutamyl-meso-2,6-diaminopimeloyl-D-alanyl-D-alanine | cytosol | 6.3.2.15 | IK1_RS11675 | -
UDCPDPS: Undecaprenyl diphosphate synthase | Farnesyl diphosphate + 8 Isopentenyl diphosphate -> 8 Diphosphate + Undecaprenyl diphosphate | cytosol | 2.5.1.31 | IK1_RS18425 | -
URFGTT | 2-Octaprenyl-6-methoxy-1,4-benzoquinone + S-Adenosyl-L-methionine -> 2-Octaprenyl-3-methyl-6-methoxy-1,4-benzoquinone + S-Adenosyl-L-homocysteine + H+ | cytosol | 2.1.1.- | 1053236.3.2180_13.peg or 1053236.3.2730_13.peg | -

Genes: IK1_RS25050, WP_016119680.1, IK1_RS04720, WP_002010894.1, IK1_RS07000, IK1_RS06995, IK1_RS03105, WP_002090067.1, IK1_RS06990, WP_016119871.1, IK1_RS06985, IK1_RS13585, WP_002015142.1, WP_002129024.1, IK1_RS20660, IK1_RS18880, WP_002014738.1, IK1_RS28635, WP_002124866.1, 1053236.3.21_5_4.peg, IK1_RS17525, WP_002014306.1, WP_002127407.1, IK1_RS18575, IK1_RS16925, IK1_RS29425, IK1_RS03750, IK1_RS07845, IK1_RS25900, IK1_RS05565, IK1_RS11185, IK1_RS07385, 1053236.3.127_3.peg, IK1_RS26125, WP_002029789.1, WP_016119821.1, WP_002204326.1, IK1_RS06220, IK1_RS02860, IK1_RS25360, IK1_RS25365, IK1_RS18885, WP_016120807.1, IK1_RS20605, WP_002088269.1, IK1_RS18865, IK1_RS17785, WP_002128671.1, IK1_RS18875, WP_002014737.1, IK1_RS22635, WP_016120777.1, IK1_RS18860, IK1_RS08215, IK1_RS24500, WP_002014734.1, WP_002167414.1, IK1_RS12640, IK1_RS28565, WP_002030627.1, IK1_RS07050, WP_002127632.1, WP_002127913.1, WP_016121369.1, IK1_RS30275, IK1_RS18425, IK1_RS11675, 1053236.3.2180_13.peg, 1053236.3.2730_13.peg